Reactions with no subsystem in Eubacterium rectale M104 1
Subsystem of AGORA2 Eubacterium rectale M104 1, a genome-scale metabolic model of Eubacterium rectale M104 1, version 2.01. It holds 11 reactions and 21 genes.

1. ATP synthase (four protons for one ATP), EC 3.6.3.14
   ADP [cytosol] + 4 H+ [extracellular space] + phosphate [cytosol] → ATP [cytosol] + H2O [cytosol] + 3 H+ [cytosol]
   Genes: 657317.3.peg.1001 or (657317.3.peg.1693 and 657317.3.peg.1694 and 657317.3.peg.1695 and 657317.3.peg.1696 and 657317.3.peg.1697 and 657317.3.peg.1698 and 657317.3.peg.1699 and 657317.3.peg.1700) or (657317.3.peg.944 and 657317.3.peg.946 and 657317.3.peg.947 and 657317.3.peg.948 and 657317.3.peg.949 and 657317.3.peg.950 and 657317.3.peg.951 and 657317.3.peg.952 and 657317.3.peg.953)
   MetaNetX MNXR81785

2. Extracellular electron shuttle, cysteine to oxygen, F. prausnitzii specific
   4 L-cysteine + O2 → 2 L-cystine + 2 H2O  (extracellular space)

3. Extracellular electron shuttle, riboflavin to cysteine, F. prausnitzii specific
   2 L-cysteine + Riboflavin ⇌ L-cystine + Reduced riboflavin  (extracellular space)

4. Aerobic reductase, extracellular (Riboflavin)
   O2 + 2 Reduced riboflavin → 2 H2O + 2 Riboflavin  (extracellular space)
   Genes: 657317.3.453_22.peg or 657317.3.454_21.peg

5. Extracellular electron shuttle, riboflavin to glutathione, F. prausnitzii specific
   2 Reduced glutathione + Riboflavin ⇌ Oxidized glutathione + Reduced riboflavin  (extracellular space)

6. Extracellular electron shuttle, glutathione to oxygen, F. prausnitzii specific
   4 Reduced glutathione + O2 → 2 Oxidized glutathione + 2 H2O  (extracellular space)

7. hydrogen:ferredoxin oxidoreductase, EC 1.12.7.2
   Reduced ferredoxin → Oxidized ferredoxin + Hydrogen  (cytosol)

8. NADH dehydrogenase (menaquinone-8 & 0 protons), EC 1.6.5.3
   H+ + Menaquinone 8 + NADH → Menaquinol 8 + NAD+  (cytosol)
   Genes: 657317.3.peg.2527
   MetaNetX MNXR83428

9. NADH dehydrogenase (ubiquinone-8 ), EC 1.6.5.3
   H+ + NADH + Ubiquinone-8 → NAD+ + Ubiquinol-8  (cytosol)
   Genes: 657317.3.peg.2527
   MetaNetX MNXR83430

10. NADH dehydrogenase (demethylmenaquinone-8 & 0 protons), EC 1.6.5.3
   2-Demethylmenaquinone 8 + H+ + NADH → 2-Demethylmenaquinol 8 + NAD+  (cytosol)
   Genes: 657317.3.peg.2527
   MetaNetX MNXR26765

11. biomass525
   0.0078094 acyl carrier protein + 0.092476 Peptidoglycan polymer (n subunits) + 0.50006 L-alanine + 0.0078094 S-Adenosyl-L-methionine + 0.28827 L-arginine + 0.23468 L-asparagine + 0.23468 L-aspartate + 40.1701 ATP + 0.0078094 calcium(2+) + 0.0078094 Chloride + 0.0078094 CoA + 0.0078094 Co2+ + 0.12988 CTP + 0.0078094 Cu2+ + 0.08898 L-cysteine + 0.011747 dATP + 0.011747 dCTP + 0.011747 dGTP + DNA replication + 0.011747 dTTP + 0.0078094 FAD + 0.0078094 Fe2+ + 0.0078094 Fe3+ + 0.25601 L-glutamine + 0.25601 L-glutamate + 0.5958 Glycine + 0.001806 glycerol teichoic acid (n=45), linked, unsubstituted + 0.001806 glycerol teichoic acid (n=45), linked, D-ala substituted + 0.001806 glycerol teichoic acid (n=45), linked, glucose substituted + 0.2091 GTP + 34.7965 H2O + 0.092623 L-histidine + 0.28255 L-isoleucine + 0.0078094 potassium + 0.43866 L-leucine + 0.33355 L-lysine + 0.14934 L-methionine + 0.0078094 magnesium + 0.0078094 Mn2+ + 0.0078094 NAD+ + 0.0078094 NADP+ + 0.18056 L-phenylalanine + 0.21543 L-proline + Protein biosynthesis + 0.0078094 Pyridoxal 5-phosphate + 0.0078094 Riboflavin + RNA transcription + 0.2097 L-serine + 0.0078094 sulfate + 0.001885 minor teichoic acid (acetylgalactosamine glucose phosphate, n=30) + 0.24665 L-threonine + 0.055157 L-tryptophan + 0.13425 L-tyrosine + 0.092476 Undecaprenyl diphosphate + 0.14027 UTP + 0.4116 L-valine + 0.0078094 Zinc → 0.092476 Peptidoglycan polymer (n-1 subunits) + 40 ADP + 0.0078094 apoprotein + Produced biomass + 40 H+ + 39.9922 phosphate + 0.6024 Diphosphate  (cytosol)

Genes: 657317.3.peg.1001, 657317.3.peg.1693, 657317.3.peg.1694, 657317.3.peg.1695, 657317.3.peg.1696, 657317.3.peg.1697, 657317.3.peg.1698, 657317.3.peg.1699, 657317.3.peg.1700, 657317.3.peg.944, 657317.3.peg.946, 657317.3.peg.947, 657317.3.peg.948, 657317.3.peg.949, 657317.3.peg.950, 657317.3.peg.951, 657317.3.peg.952, 657317.3.peg.953, 657317.3.453_22.peg, 657317.3.454_21.peg, 657317.3.peg.2527